Phosphatidylcholine Biosynthesis PC(20:3(8Z,11Z,14Z)/20:5(5Z,8Z,11Z,14Z,17Z)) (SMP0080777, PW081793)

Organism: Bos taurus
Category: Metabolite Pathway / Metabolic
Propagated by homology from SMP0014698

Description:
Phosphatidylcholines (PC) are a class of phospholipids that incorporate a phosphocholine headgroup into a diacylglycerol backbone. They are the most abundant phospholipid in eukaryotic cell membranes and has both structural and signalling roles. In eukaryotes, there exist two phosphatidylcholine biosynthesis pathways: the Kennedy pathway and the methylation pathway. The Kennedy pathway begins with the direct phosphorylation of free choline into phosphocholine followed by conversion into CDP-choline and subsequently phosphatidylcholine. It is the major synthesis route in animals. The methylation pathway involves the 3 successive methylations of phosphatidylethanolamine to form phosphatidylcholine. The first reaction of the Kennedy pathway involves the cytosol-localized enzyme choline/ethanolamine kinase catalyzing the conversion of choline into phosphocholine. Second, choline-phosphate cytidylyltransferase, localized to the endoplasmic reticulum membrane, catalyzes the conversion of phosphocholine to CDP-choline. Last, choline/ethanolaminephosphotransferase catalyzes phosphatidylcholine biosynthesis from CDP-choline. It requires either magnesium or manganese ions as cofactors. A parallel Kennedy pathway forms phosphatidylethanolamine from ethanolamine - the only difference being a different enzyme, ethanolamine-phosphate cytidylyltransferase, catalyzing the second step. Phosphatidylethanolamine is also synthesized from phosphatidylserine in the mitochondrial membrane by phosphatidylserine decarboxylase. Phosphatidylethanolamine funnels into the methylation pathway in which phosphatidylethanolamine N-methyltransferase (PEMT) then catalyzes three sequential N-methylation steps to convert phosphatidylethanolamine to phosphatidylcholine. PEMT uses S-adenosyl-L-methionine as a methyl donor.

Reactions and transport:
1. PS(20:3(8Z,11Z,14Z)/20:5(5Z,8Z,11Z,14Z,17Z)) => Carbon dioxide + PE(20:3(8Z,11Z,14Z)/20:5(5Z,8Z,11Z,14Z,17Z)); catalyst: Phosphatidylserine decarboxylase proenzyme, mitochondrial (PISD)
2. Transport: PE(20:3(8Z,11Z,14Z)/20:5(5Z,8Z,11Z,14Z,17Z)) [Mitochondrial Inner Membrane] => PE(20:3(8Z,11Z,14Z)/20:5(5Z,8Z,11Z,14Z,17Z)) [Mitochondrial membrane]
3. Transport: PE(20:3(8Z,11Z,14Z)/20:5(5Z,8Z,11Z,14Z,17Z)) [Endoplasmic Reticulum Membrane] => PE(20:3(8Z,11Z,14Z)/20:5(5Z,8Z,11Z,14Z,17Z)) [Mitochondrial membrane]
4. PE(20:3(8Z,11Z,14Z)/20:5(5Z,8Z,11Z,14Z,17Z)) + S-Adenosylmethionine => S-Adenosylhomocysteine + PE-NMe(20:3(8Z,11Z,14Z)/20:5(5Z,8Z,11Z,14Z,17Z)); catalyst: Phosphatidylethanolamine N-methyltransferase (PEMT)
5. PE-NMe(20:3(8Z,11Z,14Z)/20:5(5Z,8Z,11Z,14Z,17Z)) + S-Adenosylmethionine => S-Adenosylhomocysteine + PE-NMe2(20:3(8Z,11Z,14Z)/20:5(5Z,8Z,11Z,14Z,17Z)); catalyst: Phosphatidylethanolamine N-methyltransferase (PEMT); EC 2.1.1.71
6. PE-NMe2(20:3(8Z,11Z,14Z)/20:5(5Z,8Z,11Z,14Z,17Z)) + S-Adenosylmethionine => S-Adenosylhomocysteine + PC(20:3(8Z,11Z,14Z)/20:5(5Z,8Z,11Z,14Z,17Z)); catalyst: Phosphatidylethanolamine N-methyltransferase (PEMT); EC 2.1.1.71
7. Transport: PC(20:3(8Z,11Z,14Z)/20:5(5Z,8Z,11Z,14Z,17Z)) [Endoplasmic Reticulum Membrane] => PC(20:3(8Z,11Z,14Z)/20:5(5Z,8Z,11Z,14Z,17Z)) [Mitochondrial membrane]
8. Ethanolamine + Adenosine triphosphate => Adenosine diphosphate + Hydrogen Ion + O-Phosphoethanolamine; catalyst: Choline kinase alpha (CHKA); EC 2.7.1.82
9. Cytidine triphosphate + O-Phosphoethanolamine => CDP-Ethanolamine + Pyrophosphate; catalyst: Ethanolamine-phosphate cytidylyltransferase (PCYT2); EC 2.7.7.14
10. DG(20:3(8Z,11Z,14Z)/20:5(5Z,8Z,11Z,14Z,17Z)/0:0) + CDP-Ethanolamine => Cytidine monophosphate + PE(20:3(8Z,11Z,14Z)/20:5(5Z,8Z,11Z,14Z,17Z)); catalyst: Ethanolaminephosphotransferase 1 (SELENOI)
11. Choline + Adenosine triphosphate => Adenosine diphosphate + Phosphorylcholine; catalyst: Choline kinase alpha (CHKA)
12. Cytidine triphosphate + Phosphorylcholine => CDP-Choline + Pyrophosphate; catalyst: Ethanolamine-phosphate cytidylyltransferase (PCYT2); EC 2.7.7.15
13. DG(20:3(8Z,11Z,14Z)/20:5(5Z,8Z,11Z,14Z,17Z)/0:0) + CDP-Choline => Cytidine monophosphate + Hydrogen Ion + PC(20:3(8Z,11Z,14Z)/20:5(5Z,8Z,11Z,14Z,17Z)); catalyst: Ethanolaminephosphotransferase 1 (SELENOI)

Proteins:
Phosphatidylethanolamine N-methyltransferase (PEMT, Q7YRH6); Phosphatidylserine decarboxylase proenzyme, mitochondrial (PISD, Q58DH2); Ethanolamine-phosphate cytidylyltransferase (PCYT2, Q5EA75); Choline kinase alpha (CHKA, F1MI39); Ethanolaminephosphotransferase 1 (SELENOI, Q17QM4)

Metabolites:
Adenosine diphosphate; Adenosine triphosphate; CDP-Choline; CDP-Ethanolamine; Carbon dioxide; Choline; Cytidine monophosphate; Cytidine triphosphate; DG(20:3(8Z,11Z,14Z)/20:5(5Z,8Z,11Z,14Z,17Z)/0:0); Ethanolamine; Hydrogen Ion; O-Phosphoethanolamine; PC(20:3(8Z,11Z,14Z)/20:5(5Z,8Z,11Z,14Z,17Z)); PE(20:3(8Z,11Z,14Z)/20:5(5Z,8Z,11Z,14Z,17Z)); PE-NMe(20:3(8Z,11Z,14Z)/20:5(5Z,8Z,11Z,14Z,17Z)); PE-NMe2(20:3(8Z,11Z,14Z)/20:5(5Z,8Z,11Z,14Z,17Z)); PS(20:3(8Z,11Z,14Z)/20:5(5Z,8Z,11Z,14Z,17Z)); Phosphorylcholine; Pyrophosphate; S-Adenosylhomocysteine; S-Adenosylmethionine

References:
PMID 16305752, PMID 19393038, PMID 6859873